reference_database_600 (csiro/PLUM): Transport
Organism: Pseudomonas aeruginosa PAO1
76 reactions and 167 genes.
The model file names no subsystems; reactions are grouped by the subsystem or pathway that their identifiers have in BiGG, VMH, KEGG or MetaCyc, so a group may be only a fragment of its pathway.

reaction | equation | compartment | EC | gene rule | PMID
5mta transport irreversible, extracellular | 5-Methylthioadenosine [cytosol] => 5-Methylthioadenosine [extracellular space] | several | - | - | -
Aerobactin transport via ABC system | Aerobactin [extracellular space] + ATP [cytosol] + H2O [cytosol] => Aerobactin [cytosol] + ADP [cytosol] + Phosphate [cytosol] + H+ [cytosol] | several | - | PA2912 | -
acetate transport in/out via proton symport | Acetate [extracellular space] + H+ [extracellular space] <=> Acetate [cytosol] + H+ [cytosol] | several | - | - | -
2-oxoglutarate transport in/out via proton symport | 2-Oxoglutarate [extracellular space] + H+ [extracellular space] <=> 2-Oxoglutarate [cytosol] + H+ [cytosol] | several | - | PA5530 | -
D-alanine transport in/out via proton symport | D-Alanine [extracellular space] + H+ [extracellular space] <=> D-Alanine [cytosol] + H+ [cytosol] | several | - | PA0789 | -
probable AGCS sodium/alanine/glycine symporter | L-Alanine [extracellular space] + Sodium [extracellular space] <=> L-Alanine [cytosol] + Sodium [cytosol] | several | - | PA3461 or PA2252 or PA2533 | -
allantoin transport in/out via proton symport | Allantoin [extracellular space] + H+ [extracellular space] <=> Allantoin [cytosol] + H+ [cytosol] | several | - | PA0443 or PA1419 or PA2073 or codB or PA0476 or PA5099 | -
Arginine:Agmatine antiporter | Agmatine [cytosol] + L-Arginine [extracellular space] <=> Agmatine [extracellular space] + L-Arginine [cytosol] | several | - | PA1819 | -
ascorbate transport in via proton symport | L-Ascorbate [extracellular space] + H+ [extracellular space] => L-Ascorbate [cytosol] + H+ [cytosol] | several | - | PA2073 or PA0166 or PA2938 or PA0476 or PA5099 or PA0352 or codB or PA0443 or PA1419 or uraA or PA1507 | -
L-aspartate transport via ABC system | L-Aspartate [extracellular space] + ATP [cytosol] + H2O [cytosol] => L-Aspartate [cytosol] + ADP [cytosol] + H+ [cytosol] + Phosphate [cytosol] | several | 3.6.3.21 | (PA1256 and PA1257 and PA1258 and PA1260) or (PA4192 and PA4194 and PA4195) or (PA1339 and PA1340 and PA1341 and PA1342) | -
butanesulfonate transport via ABC system | butanesulfonate [extracellular space] + ATP [cytosol] + H2O [cytosol] => butanesulfonate [cytosol] + ADP [cytosol] + H+ [cytosol] + Phosphate [cytosol] | several | - | (PA2295 and PA2294) or (PA2308 and PA2307) or (PA3442 and PA3443) | -
choline transport via ABC system | Choline [extracellular space] + ATP [cytosol] + H2O [cytosol] => Choline [cytosol] + ADP [cytosol] + H+ [cytosol] + Phosphate [cytosol] | several | - | ((PA3891 or PA5376) and (PA3890 or PA5377) and (PA5378 or PA3889)) or (PA3891 and PA3890 and PA3889 and PA3888) | -
citrate transport in via Mg complex | Citrate [extracellular space] + Mg [extracellular space] + H+ [extracellular space] => Citrate [cytosol] + Mg [cytosol] + H+ [cytosol] | several | - | PA5468 | -
cobalt transport in/out via permease (no H+) | Co2+ [extracellular space] => Co2+ [cytosol] | several | - | mgtE | -
L-carnitine transport via ABC system | L-Carnitine [extracellular space] + ATP [cytosol] + H2O [cytosol] => L-Carnitine [cytosol] + ADP [cytosol] + H+ [cytosol] + Phosphate [cytosol] | several | - | ((PA3891 or PA5376) and (PA3890 or PA5377) and (PA5378 or PA3889)) or (PA3891 and PA3890 and PA3889 and PA3888) | -
cytosine transport in via proton symport | Cytosine [extracellular space] + H+ [extracellular space] => Cytosine [cytosol] + H+ [cytosol] | several | - | PA0476 or PA1419 or codB or PA5099 or PA0443 or PA2073 | -
Copper export via ATPase | Cu2+ [cytosol] + ATP [cytosol] + H2O [cytosol] => Cu2+ [extracellular space] + ADP [cytosol] + H+ [cytosol] + Phosphate [cytosol] | several | 3.6.3, 3.6.3.4 | PA3920 | -
L-cysteine transport via ABC system | L-Cysteine [extracellular space] + ATP [cytosol] + H2O [cytosol] => L-Cysteine [cytosol] + ADP [cytosol] + H+ [cytosol] + Phosphate [cytosol] | several | 3.6.3.21 | PA0314 and PA0313 | -
L-cystine transport via ABC system | L-Cystine [extracellular space] + ATP [cytosol] + H2O [cytosol] => L-Cystine [cytosol] + ADP [cytosol] + H+ [cytosol] + Phosphate [cytosol] | several | - | PA0314 and PA0313 | -
ethanesulfonate transport via ABC system | ethanesulfonate [extracellular space] + ATP [cytosol] + H2O [cytosol] => ethanesulfonate [cytosol] + ADP [cytosol] + H+ [cytosol] + Phosphate [cytosol] | several | - | (PA2295 and PA2294) or (PA2308 and PA2307) or (PA3442 and PA3443) | -
ethanol transport in/out via diffusion | Ethanol [extracellular space] <=> Ethanol [cytosol] | several | - | - | -
iron (II) transport via ABC system | Fe2+ [extracellular space] + ATP [cytosol] + H2O [cytosol] => Fe2+ [cytosol] + ADP [cytosol] + H+ [cytosol] + Phosphate [cytosol] | several | - | (PA5217 and PA3538 and PA5216) or (hitA and hitB) | -
ferrichrome transport via ABC system | Ferrichrome [extracellular space] + ATP [cytosol] + H2O [cytosol] => Ferrichrome [cytosol] + ADP [cytosol] + H+ [cytosol] + Phosphate [cytosol] | several | - | PA2912 | -
N-formyl-L-methionine transport via ABC system | N-Formyl-L-methionine [extracellular space] + ATP [cytosol] + H2O [cytosol] => N-Formyl-L-methionine [cytosol] + ADP [cytosol] + H+ [cytosol] + Phosphate [cytosol] | several | - | PA5504 | -
fumarate transport in via proton symport (3 h+) | Fumarate [extracellular space] + 3 H+ [extracellular space] => Fumarate [cytosol] + 3 H+ [cytosol] | several | - | (PA0886 and PA0884 and PA0885) or (PA5169 and PA5167 and PA5168) | -
glucose 1-dehydrogenase (NADP) extracellular | D-Glucose [extracellular space] + NADP+ [cytosol] => D-Glucono-1,5-lactone [extracellular space] + H+ [cytosol] + NADPH [cytosol] | several | - | gcd | -
Gluconolactonase | D-Glucono-1,5-lactone [extracellular space] + H2O [cytosol] <=> D-Gluconate [extracellular space] + H+ [cytosol] | several | - | PA1740 or PA1293 | -
2-dehydro-D-gluconate reductase extracellular (NADPH) (irreversible) | D-Gluconate [extracellular space] + NADP+ [cytosol] => 2-Dehydro-D-gluconate [extracellular space] + NADPH [cytosol] + H+ [cytosol] | several | - | PA2264 and PA2265 | -
gamma-butyrobetaine transport in via ABC system | gamma-butyrobetaine [extracellular space] + ATP [cytosol] + H2O [cytosol] => gamma-butyrobetaine [cytosol] + ADP [cytosol] + H+ [cytosol] + Phosphate [cytosol] | several | - | ((PA3891 or PA5376) and (PA3890 or PA5377) and (PA5378 or PA3889)) or ((PA3891 or PA5376) and (PA3890 or PA5377) and (PA5378 or PA3889) and PA3888) | -
D-glucose transport via ABC system | ATP [cytosol] + D-Glucose [extracellular space] + H2O [cytosol] => D-Glucose [cytosol] + ADP [cytosol] + H+ [cytosol] + Phosphate [cytosol] | several | 3.6.3.17 | PA3190 and PA3189 and PA3188 and PA3187 | -
L-glutamine transport via ABC system | L-Glutamine [extracellular space] + ATP [cytosol] + H2O [cytosol] => L-Glutamine [cytosol] + ADP [cytosol] + H+ [cytosol] + Phosphate [cytosol] | several | 3.6.3.21 | (PA5076 and PA5075 and (PA1256 or PA5074)) or (PA1256 and PA1257 and PA1258 and PA1260) | -
L-glutamate transport via ABC system | L-Glutamate [extracellular space] + ATP [cytosol] + H2O [cytosol] => ADP [cytosol] + L-Glutamate [cytosol] + H+ [cytosol] + Phosphate [cytosol] | several | 3.6.3.21 | (PA1256 and PA1257 and PA1258 and PA1260) or (PA1339 and PA1340 and PA1341 and PA1342) or (PA4192 and PA4194 and PA4195) | -
glutarate transport via h+ symport | Glutarate [extracellular space] + H+ [extracellular space] => Glutarate [cytosol] + H+ [cytosol] | several | - | - | -
glycine betaine transport via ABC system | Glycine betaine [extracellular space] + ATP [cytosol] + H2O [cytosol] => ADP [cytosol] + Glycine betaine [cytosol] + H+ [cytosol] + Phosphate [cytosol] | several | - | ((PA3891 or PA5376) and (PA3890 or PA5377) and (PA5378 or PA3889)) or ((PA3891 or PA5376) and (PA3890 or PA5377) and (PA5378 or PA3889) and PA3888) or (PA5094 and PA5095 and PA0030) | -
glycerol transport in/out via diffusion reversible | Glycerol [cytosol] <=> Glycerol [extracellular space] | several | - | - | -
probable AGCS sodium/alanine/glycine symporter | Glycine [extracellular space] + Sodium [extracellular space] <=> Glycine [cytosol] + Sodium [cytosol] | several | - | PA2252 | -
H2O transport via diffusion | H2O [extracellular space] <=> H2O [cytosol] | several | - | - | -
hexanesulfonate transport via ABC system | hexanesulfonate [extracellular space] + ATP [cytosol] + H2O [cytosol] => hexanesulfonate [cytosol] + ADP [cytosol] + H+ [cytosol] + Phosphate [cytosol] | several | - | (PA2295 and PA2294) or (PA2308 and PA2307) or (PA3442 and PA3443) | -
L-isoleucine transport via ABC system | L-Isoleucine [extracellular space] + ATP [cytosol] + H2O [cytosol] => L-Isoleucine [cytosol] + ADP [cytosol] + H+ [cytosol] + Phosphate [cytosol] | several | - | (PA4862 and PA4861 and PA4859 and PA4860) or (braC and braD and braE and braF and braG) or (PA4909 and PA4910 and PA4912 and PA4913 and PA4911) | -
L-leucine transport via ABC system | L-Leucine [extracellular space] + ATP [cytosol] + H2O [cytosol] => L-Leucine [cytosol] + ADP [cytosol] + H+ [cytosol] + Phosphate [cytosol] | several | - | (braC and braD and braE and braF and braG) or (PA4862 and PA4861 and PA4859 and PA4860) or (PA4909 and PA4910 and PA4912 and PA4913 and PA4911) | -
D-mannose transport via ABC system | D-Mannose [extracellular space] + ATP [cytosol] + H2O [cytosol] => D-Mannose [cytosol] + ADP [cytosol] + H+ [cytosol] + Phosphate [cytosol] | several | - | PA2338 and PA2339 and PA2340 and PA2341 | -
L-methionine transport via ABC system | L-Methionine [extracellular space] + ATP [cytosol] + H2O [cytosol] => ADP [cytosol] + H+ [cytosol] + L-Methionine [cytosol] + Phosphate [cytosol] | several | - | PA5504 | -
D-methionine transport via ABC system | D-Methionine [extracellular space] + ATP [cytosol] + H2O [cytosol] => D-Methionine [cytosol] + ADP [cytosol] + H+ [cytosol] + Phosphate [cytosol] | several | - | PA5504 or (PA2351 and PA5503 and PA5505) | -
magnesium transport via ABC system irreversible | ATP [cytosol] + H2O [cytosol] + Mg [extracellular space] => ADP [cytosol] + H+ [cytosol] + Mg [cytosol] + Phosphate [cytosol] | several | - | mgtA | -
magnesium transport into cell | Mg [extracellular space] => Mg [cytosol] | several | - | mgtE | -
manganese transport via ABC system | Mn2+ [extracellular space] + ATP [cytosol] + H2O [cytosol] => Mn2+ [cytosol] + ADP [cytosol] + H+ [cytosol] + Phosphate [cytosol] | several | 3.6.3.35 | PA2407 and PA2409 and PA2408 | -
D-mannitol transport via ABC system | D-Mannitol [extracellular space] + ATP [cytosol] + H2O [cytosol] => D-Mannitol [cytosol] + ADP [cytosol] + H+ [cytosol] + Phosphate [cytosol] | several | - | PA2338 and PA2339 and PA2340 and PA2341 | -
methanesulfonate transport via ABC system | Methanesulfonate [extracellular space] + ATP [cytosol] + H2O [cytosol] => Methanesulfonate [cytosol] + ADP [cytosol] + H+ [cytosol] + Phosphate [cytosol] | several | - | (PA2295 and PA2294) or (PA2308 and PA2307) or (PA3442 and PA3443) | -
sodium transport in/out via proton antiport (one H+) | H+ [extracellular space] + Sodium [cytosol] <=> H+ [cytosol] + Sodium [extracellular space] | several | - | nhaP or PA5021 or PA3660 | -
nickel transport via ABC system | Ni2+ [extracellular space] + ATP [cytosol] + H2O [cytosol] => Ni2+ [cytosol] + ADP [cytosol] + H+ [cytosol] + Phosphate [cytosol] | several | 3.6.3.24 | PA1807 and PA1808 and PA1809 and PA1810 | -
peptide transport in via ABC transport | peptide [extracellular space] + ATP [cytosol] + H2O [cytosol] => peptide [cytosol] + ADP [cytosol] + H+ [cytosol] + Phosphate [cytosol] | several | - | PA1807 and PA1808 and PA1809 and PA1810 | -
L-phenylalanine transport in/out via proton symport | L-Phenylalanine [extracellular space] + H+ [extracellular space] <=> L-Phenylalanine [cytosol] + H+ [cytosol] | several | - | - | -
phosphate transport in/out via proton symporter | Phosphate [extracellular space] + H+ [extracellular space] <=> H+ [cytosol] + Phosphate [cytosol] | several | - | PA0450 or PA5207 or PA4292 | -
phosphonate transport via ABC system | Phosphonate [extracellular space] + ATP [cytosol] + H2O [cytosol] => Phosphonate [cytosol] + ADP [cytosol] + H+ [cytosol] + Phosphate [cytosol] | several | - | (PA3314 and PA3313 and PA3315 and PA3316) or (PA3376 and PA3375) or (phnC and PA3383 and phnE) | -
PQS release | 2-heptyl-3-hydroxy-4-quinolone [cytosol] <=> 2-heptyl-3-hydroxy-4-quinolone [extracellular space] | several | - | - | -
L-proline transport via ABC system | L-Proline [extracellular space] + ATP [cytosol] + H2O [cytosol] => L-Proline [cytosol] + ADP [cytosol] + H+ [cytosol] + Phosphate [cytosol] | several | - | ((PA3891 or PA5376) and (PA3890 or PA5377) and (PA5378 or PA3889)) or (PA5094 and PA5095 and PA0030) | -
proline betaine transport in via ABC system | proline betaine [extracellular space] + ATP [cytosol] + H2O [cytosol] => proline betaine [cytosol] + ADP [cytosol] + H+ [cytosol] + Phosphate [cytosol] | several | 3.6.3.32 | ((PA3891 or PA5376) and (PA3890 or PA5377) and (PA5378 or PA3889)) or (PA3891 and PA3890 and PA3889 and PA3888) | -
putrescine transport via ABC system | Putrescine [extracellular space] + ATP [cytosol] + H2O [cytosol] => Putrescine [cytosol] + ADP [cytosol] + H+ [cytosol] + Phosphate [cytosol] | several | 3.6.3.31 | (PA0326 and PA0325 and PA0324 and PA0323) or (PA3254 and PA3252 and PA3253 and PA3250) or (PA0206 and PA0205 and PA0204 and PA0203) or (potA and potB and potC and potD) or (PA0603 and PA0605 and PA0606 and (PA0604 or PA0602)) or (spuD and spuE and spuF and spuG and spuH) | -
D-ribose transport via ABC system | D-Ribose [extracellular space] + ATP [cytosol] + H2O [cytosol] => D-Ribose [cytosol] + ADP [cytosol] + H+ [cytosol] + Phosphate [cytosol] | several | 3.6.3.17 | (rbsA and rbsB and rbsC) or (PA0136 and PA0137 and PA0138) | -
spermidine transport via ABC system | Spermidine [extracellular space] + ATP [cytosol] + H2O [cytosol] => Spermidine [cytosol] + ADP [cytosol] + H+ [cytosol] + Phosphate [cytosol] | several | 3.6.3.31 | (PA0206 and PA0205 and PA0204 and PA0203) or (PA3254 and PA3252 and PA3253 and PA3250) or (PA0326 and PA0325 and PA0324 and PA0323) or (PA0603 and PA0605 and PA0606 and (PA0604 or PA0602)) or (potA and potB and potC and potD) | -
taurine transport via ABC system | Taurine [extracellular space] + ATP [cytosol] + H2O [cytosol] => Taurine [cytosol] + ADP [cytosol] + H+ [cytosol] + Phosphate [cytosol] | several | 3.6.3.36 | PA3938 and PA3937 and PA3936 | -
Thiamine transport in via proton symport | Thiamin [extracellular space] + H+ [extracellular space] => Thiamin [cytosol] + H+ [cytosol] | several | - | codB or PA0443 or PA2073 or PA0476 or PA1419 or PA5099 | -
trehalose transport via PEP:Pyr PTS | Phosphoenolpyruvate [cytosol] + Trehalose [extracellular space] => alpha,alpha'-Trehalose 6-phosphate [cytosol] + Pyruvate [cytosol] | several | 2.7.1.69 | PA3760 | -
uracil transport in/out via proton symport | Uracil [extracellular space] + H+ [extracellular space] <=> Uracil [cytosol] + H+ [cytosol] | several | - | PA1507 or PA2938 or PA0443 or codB or PA0476 or PA1419 or PA2073 or PA5099 or PA1519 or uraA or PA0166 or PA0352 | -
L-valine transport via ABC system | L-Valine [extracellular space] + ATP [cytosol] + H2O [cytosol] => L-Valine [cytosol] + ADP [cytosol] + H+ [cytosol] + Phosphate [cytosol] | several | - | (braC and braD and braE and braF and braG) or (PA4862 and PA4861 and PA4859 and PA4860) or (PA4909 and PA4910 and PA4912 and PA4913 and PA4911) | -
xanthine transport in via proton symport | Xanthine [extracellular space] + H+ [extracellular space] => H+ [cytosol] + Xanthine [cytosol] | several | - | codB or PA0476 or PA5099 or PA1519 or PA1419 or PA0166 or PA0352 or PA2938 or PA0443 or PA2073 or uraA or PA1507 | -
R R  butanediol transport | R R 2 3 Butanediol C4H10O2 [cytosol] => R R 2 3 Butanediol C4H10O2 [extracellular space] | several | - | - | -
CYSTSERex | L-Cysteate [extracellular space] + L-Serine [cytosol] => L-Cysteate [cytosol] + L-Serine [extracellular space] | several | - | - | -
Citrate-Mg transport in via proton symport | Citrate-Mg [extracellular space] + H+ [extracellular space] => Citrate-Mg [cytosol] + H+ [cytosol] | several | - | - | -
PHDCAt | Phenol palmitic acid [extracellular space] => Phenol palmitic acid [cytosol] | several | - | - | -
Magnesium transport via ABC system | ATP [cytosol] + H2O [cytosol] + Mg [extracellular space] => ADP [cytosol] + H+ [cytosol] + Mg [cytosol] + Phosphate [cytosol] | several | 3.6.3.2 | - | -
Lactose transport via PEP:Pyr PTS | Lactose C12H22O11 [extracellular space] + Phosphoenolpyruvate [cytosol] => Lactose-6-phosphate [cytosol] + Pyruvate [cytosol] | several | - | - | -
Phosphate transport via ABC system | ATP [cytosol] + H2O [cytosol] + Phosphate [extracellular space] => ADP [cytosol] + H+ [cytosol] + 2 Phosphate [cytosol] | several | 3.6.3.27 | - | -
Htl | H+ [compartment l] => H+ [cytosol] | several | - | - | -
cytochrome-c oxidase | 2 Ferrocytochrome c [cytosol] + 4 H+ [cytosol] + 0.5 O2 [cytosol] => 2 Ferricytochrome c [cytosol] + H2O [cytosol] + 2 H+ [extracellular space] | several | - | (PA4133 and coIII and ccoO1 and ccoP1) or (coIII and ccoN1 and ccoO1 and ccoP2) or (coIII and ccoN2 and ccoO2 and ccoP1) or (PA1856 and coIII and ccoO2 and ccoP2) or (coIII and ccoN2 and ccoO1 and ccoP1) or (coIII and ccoN1 and ccoO2 and ccoP2) or (PA1856 and coIII and ccoO2 and ccoP1) or (coIII and ccoN1 and ccoO2 and ccoP1) or (PA4133 and coIII and ccoO1 and ccoP2) or (coIII and ccoN2 and ccoO2 and ccoP2) or (coIII and ccoN2 and ccoO1 and ccoP2) or (coIII and ccoN1 and ccoO1 and ccoP1) or (PA1856 and coIII and ccoO1 and ccoP2) or (PA4133 and coIII and ccoO2 and ccoP1) or (PA1856 and coIII and ccoO1 and ccoP1) or (PA4133 and coIII and ccoO2 and ccoP2) | -
cytochrome-c reductase (ubiquinone) | 2 Ferricytochrome c [cytosol] + Ubiquinol-8 [cytosol] => 2 Ferrocytochrome c [cytosol] + 2 H+ [extracellular space] + Ubiquinone-8 [cytosol] | several | - | PA4431 and PA4430 and PA4429 | -